One subsystem of 1174 (emmaatlls/git_repository_emma), a genome-scale metabolic model of an organism or community that the file does not name: 31 reactions and 33 genes.
The model file names no subsystems; reactions are grouped by the subsystem or pathway that their identifiers have in BiGG, VMH, KEGG or MetaCyc, so a group may be only a fragment of its pathway.

1. L-alanyl-gamma-L-glutamate peptidase, EC 3.4.13.18
   L-alanine-L-glutamate + H2O → L-Alanine + L-Glutamate  (cytosol)
   Genes: CMLODL_01338 or CMLODL_02549
   Rhea 29335, 29336; MetaNetX MNXR101011

2. Murein D,D-endopeptidase (murein5px4p) (periplasm)
   H2O + Two disacharide linked murein units, pentapeptide crosslinked tetrapeptide (A2pm->D-ala) (middle of chain) → Two linked disacharide pentapeptide and tetrapeptide murein units (uncrosslinked, middle of chain)  (periplasm)
   Genes: CMLODL_02519 or CMLODL_02993 or CMLODL_04666 or CMLODL_04797
   MetaNetX MNXR101436

3. Murein D,D-endopeptidase (murein4px4px4p) (periplasm)
   H2O + Three disacharide linked murein units (tetrapeptide crosslinked tetrapeptide (A2pm->D-ala) & tetrapeptide corsslinked tetrapeptide (A2pm->D-ala)) (middle of chain) → Three disacharide linked murein units (tetrapeptide crosslinked tetrapeptide (A2pm->D-ala), one uncrosslinked tetrapaptide) (middle of chain)  (periplasm)
   Genes: CMLODL_02519 or CMLODL_02993 or CMLODL_04666 or CMLODL_04797
   MetaNetX MNXR143211

4. Murein lytic transglycosylase (murein4px4p4p) (periplasm)
   Three disacharide linked murein units (tetrapeptide crosslinked tetrapeptide (A2pm->D-ala), one uncrosslinked tetrapaptide) (middle of chain) → N-Acetyl-D-glucosamine(anhydrous)N-Acetylmuramyl-tetrapeptide + Two disacharide linked murein units, tetrapeptide corsslinked tetrapeptide (A2pm->D-ala) (middle of chain)  (periplasm)
   Genes: CMLODL_00715 or CMLODL_01591 or CMLODL_01777 or CMLODL_01978 or CMLODL_02493 or CMLODL_02709 or CMLODL_04584 or CMLODL_05196
   MetaNetX MNXR143248

5. N-Acetyl-D-glucosamine(anhydrous)N-Acetylmuramyl-tetrapeptide amidase (periplasm)
   N-Acetyl-D-glucosamine(anhydrous)N-Acetylmuramyl-tetrapeptide + H2O → L-alanine-D-glutamate-meso-2,6-diaminoheptanedioate-D-alanine + N-Acetyl-D-glucosamine(anhydrous)N-Acetylmuramic acid  (periplasm)
   Genes: CMLODL_01656 or CMLODL_02133
   MetaNetX MNXR95546

6. Tetrapeptide (LalaDgluMdapDala) transport via ABC system (periplasm)
   L-alanine-D-glutamate-meso-2,6-diaminoheptanedioate-D-alanine [periplasm] + ATP [cytosol] + H2O [cytosol] → L-alanine-D-glutamate-meso-2,6-diaminoheptanedioate-D-alanine [cytosol] + ADP [cytosol] + H+ [cytosol] + Phosphate [cytosol]
   Genes: CMLODL_00621 or CMLODL_00772 or CMLODL_02595 or CMLODL_02596 or CMLODL_02597 or CMLODL_02598 or (CMLODL_00622 and CMLODL_00772) or (CMLODL_02596 and CMLODL_02597 and CMLODL_02598)
   MetaNetX MNXR95050

7. Tetrapeptide L,D-carboxypeptidase
   L-alanine-D-glutamate-meso-2,6-diaminoheptanedioate-D-alanine + H2O → L-alanine-D-glutamate-meso-2,6-diaminoheptanedioate + D-Alanine  (cytosol)
   Genes: CMLODL_02641
   MetaNetX MNXR95049

8. UDP-N-acetylmuramate:L-alanyl-gamma-D-glutamyl-meso-diaminopimelate ligase
   L-alanine-D-glutamate-meso-2,6-diaminoheptanedioate + ATP + UDP-N-acetylmuramate → ADP + H+ + Phosphate + UDP-N-acetylmuramoyl-L-alanyl-D-gamma-glutamyl-meso-2,6-diaminopimelate  (cytosol)
   Genes: CMLODL_04217
   MetaNetX MNXR143440

9. UDP-N-acetylmuramate:L-alanyl-gamma-D-glutamyl-meso-diaminopimelate-D-alanine ligase
   L-alanine-D-glutamate-meso-2,6-diaminoheptanedioate-D-alanine + ATP + UDP-N-acetylmuramate → ADP + H+ + Phosphate + UDP-N-acetylmuramoyl-L-alanyl-D-gamma-glutamyl-meso-2,6-diaminopimelate-D-alanine  (cytosol)
   Genes: CMLODL_04217
   MetaNetX MNXR143441

10. UDP-N-acetylmuramoyl-L-alanyl-D-gamma-glutamyl-meso-2,6-diaminopimelate-D-alanine L,D-carboxypeptidase
   H2O + UDP-N-acetylmuramoyl-L-alanyl-D-gamma-glutamyl-meso-2,6-diaminopimelate-D-alanine → D-Alanine + UDP-N-acetylmuramoyl-L-alanyl-D-gamma-glutamyl-meso-2,6-diaminopimelate  (cytosol)
   Genes: CMLODL_02641
   MetaNetX MNXR105116

11. GlcNAc-anhMurNAc transport in via proton symport (periplasm)
   N-Acetyl-D-glucosamine(anhydrous)N-Acetylmuramic acid [periplasm] + H+ [periplasm] → N-Acetyl-D-glucosamine(anhydrous)N-Acetylmuramic acid [cytosol] + H+ [cytosol]
   Genes: CMLODL_00030
   MetaNetX MNXR95555

12. N-Acetyl-D-glucosamine(anhydrous)N-Acetylmuramyl beta -1,4-N-acetylglucosaminidase
   N-Acetyl-D-glucosamine(anhydrous)N-Acetylmuramic acid + H2O → N-Acetyl-D-glucosamine + 1,6-anhydrous-N-Acetylmuramate  (cytosol)
   Genes: CMLODL_03825
   MetaNetX MNXR95550

13. N-acetylglucosamine kinase, EC 2.7.1.59
   N-Acetyl-D-glucosamine + ATP → N-Acetyl-D-glucosamine 6-phosphate + ADP + H+  (cytosol)
   Rhea 17417, 17418; KEGG R01201; MetaNetX MNXR95249

14. 1,6-anhydrous-N-Acetylmuramate kinase
   1,6-anhydrous-N-Acetylmuramate + ATP + H2O → N-acetylmuramate 6-phosphate + ADP + H+  (cytosol)
   MetaNetX MNXR95840

15. GlcNAc-anhMurNAc tetrapeptide transport in via proton symport (periplasm)
   N-Acetyl-D-glucosamine(anhydrous)N-Acetylmuramyl-tetrapeptide [periplasm] + H+ [periplasm] → N-Acetyl-D-glucosamine(anhydrous)N-Acetylmuramyl-tetrapeptide [cytosol] + H+ [cytosol]
   Genes: CMLODL_00030
   MetaNetX MNXR95549

16. N-Acetyl-D-glucosamine(anhydrous)N-Acetylmuramyl-tetrapeptide amidase
   N-Acetyl-D-glucosamine(anhydrous)N-Acetylmuramyl-tetrapeptide + H2O → L-alanine-D-glutamate-meso-2,6-diaminoheptanedioate-D-alanine + N-Acetyl-D-glucosamine(anhydrous)N-Acetylmuramic acid  (cytosol)
   Genes: CMLODL_04203
   MetaNetX MNXR95546

17. N-Acetyl-D-glucosamine(anhydrous)N-Acetylmuramyl-tetrapeptide L,D-carboxypeptidase
   N-Acetyl-D-glucosamine(anhydrous)N-Acetylmuramyl-tetrapeptide + H2O → D-Alanine + N-Acetyl-D-glucosamine(anhydrous)N-Acetylmuramyl-tripeptide  (cytosol)
   Genes: CMLODL_02641
   MetaNetX MNXR95547

18. N-Acetyl-D-glucosamine(anhydrous)N-Acetylmuramyl-tripeptide amidase
   N-Acetyl-D-glucosamine(anhydrous)N-Acetylmuramyl-tripeptide + H2O → L-alanine-D-glutamate-meso-2,6-diaminoheptanedioate + N-Acetyl-D-glucosamine(anhydrous)N-Acetylmuramic acid  (cytosol)
   Genes: CMLODL_04203
   MetaNetX MNXR95543

19. N-Acetyl-D-glucosamine(anhydrous)N-Acetylmuramyl-tripeptide beta -1,4-N-acetylglucosaminidase
   N-Acetyl-D-glucosamine(anhydrous)N-Acetylmuramyl-tripeptide + H2O → N-Acetyl-D-glucosamine + 1,6-anhydrous-N-Acetylmuramyl-tripeptide  (cytosol)
   Genes: CMLODL_03825
   MetaNetX MNXR95544

20. Anhydrous-N-Acetylmuramyl-tripeptide amidase
   1,6-anhydrous-N-Acetylmuramyl-tripeptide + H2O → L-alanine-D-glutamate-meso-2,6-diaminoheptanedioate + 1,6-anhydrous-N-Acetylmuramate  (cytosol)
   Genes: CMLODL_04203
   MetaNetX MNXR95792

21. N-Acetyl-D-glucosamine(anhydrous)N-Acetylmuramyl-tetrapeptide beta -1,4-N-acetylglucosaminidase
   N-Acetyl-D-glucosamine(anhydrous)N-Acetylmuramyl-tetrapeptide + H2O → N-Acetyl-D-glucosamine + 1,6-anhydrous-N-Acetylmuramyl-tetrapeptide  (cytosol)
   Genes: CMLODL_03825
   MetaNetX MNXR95548

22. Anhydrous-N-Acetylmuramyl-tetrapeptide amidase
   1,6-anhydrous-N-Acetylmuramyl-tetrapeptide + H2O → L-alanine-D-glutamate-meso-2,6-diaminoheptanedioate-D-alanine + 1,6-anhydrous-N-Acetylmuramate  (cytosol)
   Genes: CMLODL_04203
   MetaNetX MNXR95793

23. Anhydrous-N-Acetylmuramyl-tetrapeptide L,D-carboxypeptidase
   1,6-anhydrous-N-Acetylmuramyl-tetrapeptide + H2O → D-Alanine + 1,6-anhydrous-N-Acetylmuramyl-tripeptide  (cytosol)
   Genes: CMLODL_02641
   MetaNetX MNXR95794

24. Murein D,D-endopeptidase (murein4px4p) (periplasm)
   H2O + Two disacharide linked murein units, tetrapeptide corsslinked tetrapeptide (A2pm->D-ala) (middle of chain) → Two linked disacharide tetrapeptide murein units (uncrosslinked, middle of chain)  (periplasm)
   Genes: CMLODL_02519 or CMLODL_02993 or CMLODL_04666 or CMLODL_04797
   MetaNetX MNXR143210

25. Murein lytic transglycosylase (murein4p4p) (periplasm)
   Two linked disacharide tetrapeptide murein units (uncrosslinked, middle of chain) → 2 N-Acetyl-D-glucosamine(anhydrous)N-Acetylmuramyl-tetrapeptide  (periplasm)
   Genes: CMLODL_00715 or CMLODL_01591 or CMLODL_01777 or CMLODL_01978 or CMLODL_02493 or CMLODL_02709 or CMLODL_04584 or CMLODL_05196
   MetaNetX MNXR143245

26. Murein L,D-endopeptidase (murein5px3p) (periplasm)
   H2O + Two disacharide linked murein units, pentapeptide corsslinked tripeptide (A2pm->A2pm) (middle of chain) → Two linked disacharide pentapeptide and tripeptide murein units (uncrosslinked, middle of chain)  (periplasm)
   Genes: CMLODL_00695 or CMLODL_01613 or CMLODL_01614 or CMLODL_03852 or CMLODL_05219
   MetaNetX MNXR143243

27. Murein lytic transglycosylase (murein4p3p) (periplasm)
   Two linked disacharide tetrapeptide and tripeptide murein units (uncrosslinked, middle of chain) → N-Acetyl-D-glucosamine(anhydrous)N-Acetylmuramyl-tripeptide + N-Acetyl-D-glucosamine(anhydrous)N-Acetylmuramyl-tetrapeptide  (periplasm)
   Genes: CMLODL_00715 or CMLODL_01591 or CMLODL_01777 or CMLODL_01978 or CMLODL_02493 or CMLODL_02709 or CMLODL_04584 or CMLODL_05196
   MetaNetX MNXR143246

28. N-Acetyl-D-glucosamine(anhydrous)N-Acetylmuramyl-tripeptide amidase (periplasm)
   N-Acetyl-D-glucosamine(anhydrous)N-Acetylmuramyl-tripeptide + H2O → L-alanine-D-glutamate-meso-2,6-diaminoheptanedioate + N-Acetyl-D-glucosamine(anhydrous)N-Acetylmuramic acid  (periplasm)
   Genes: CMLODL_01656 or CMLODL_02133
   MetaNetX MNXR95543

29. Tripeptide (LalaDgluMdap) transport via ABC system (periplasm)
   L-alanine-D-glutamate-meso-2,6-diaminoheptanedioate [periplasm] + ATP [cytosol] + H2O [cytosol] → L-alanine-D-glutamate-meso-2,6-diaminoheptanedioate [cytosol] + ADP [cytosol] + H+ [cytosol] + Phosphate [cytosol]
   Genes: CMLODL_00621 or CMLODL_00772 or CMLODL_02595 or CMLODL_02596 or CMLODL_02597 or CMLODL_02598 or (CMLODL_00622 and CMLODL_00772) or (CMLODL_02596 and CMLODL_02597 and CMLODL_02598)
   MetaNetX MNXR94970

30. GlcNAc-anhMurNAc tripeptide transport in via proton symport (periplasm)
   N-Acetyl-D-glucosamine(anhydrous)N-Acetylmuramyl-tripeptide [periplasm] + H+ [periplasm] → N-Acetyl-D-glucosamine(anhydrous)N-Acetylmuramyl-tripeptide [cytosol] + H+ [cytosol]
   Genes: CMLODL_00030
   MetaNetX MNXR95545

31. Murein lytic transglycosylase (murein3p3p) (periplasm)
   Two linked disacharide tripeptide murein units (uncrosslinked, middle of chain) → 2 N-Acetyl-D-glucosamine(anhydrous)N-Acetylmuramyl-tripeptide  (periplasm)
   Genes: CMLODL_00715 or CMLODL_01591 or CMLODL_01777 or CMLODL_01978 or CMLODL_02493 or CMLODL_02709 or CMLODL_04584 or CMLODL_05196
   MetaNetX MNXR143247

Genes: CMLODL_00621, CMLODL_00772, CMLODL_02595, CMLODL_02596, CMLODL_02597, CMLODL_02598, CMLODL_00622, CMLODL_02641, CMLODL_04203, CMLODL_01656, CMLODL_02133, CMLODL_03825, CMLODL_00030, CMLODL_01338, CMLODL_02549, CMLODL_02519, CMLODL_02993, CMLODL_04666, CMLODL_04797, CMLODL_00695, CMLODL_01613, CMLODL_01614, CMLODL_03852, CMLODL_05219, CMLODL_00715, CMLODL_01591, CMLODL_01777, CMLODL_01978, CMLODL_02493, CMLODL_02709, CMLODL_04584, CMLODL_05196, CMLODL_04217

Subsystem: Murein Recycling